One subsystem of Lactobacillus paralimentarius DSM 13238 = JCM 10415 (Tjmoutinho/Lactobacillus), a genome-scale metabolic model of Companilactobacillus paralimentarius DSM 13238 = JCM 10415: 3 reactions and 1 gene.
The model file names no subsystems; reactions are grouped by the subsystem or pathway that their identifiers have in BiGG, VMH, KEGG or MetaCyc, so a group may be only a fragment of its pathway.

1. (S)-Tetrahydrocolumbamine:oxigen oxidoreductase, EC 1.3.3.8
   2 O2 + H+ + Isocorypalmine <-> 2 H2O2 + Columbamine  (cytosol)
   Genes: 1122151_._5_._peg_._1188

2. tetrahydropalmatine:oxygen oxidoreductase, EC 1.3.3.8
   2 O2 + H+ + Tetrahydropalmatine <-> 2 H2O2 + Palmatine  (cytosol)
   Genes: 1122151_._5_._peg_._1188

3. (S)-Tetrahydroberberine:oxigen oxidoreductase, EC 1.3.3.8
   2 O2 + H+ + (S)-Canadine <-> 2 H2O2 + Berberine  (cytosol)
   Genes: 1122151_._5_._peg_._1188

Subsystem: Isoquinoline alkaloid biosynthesis